One subsystem of AGORA 1.03 Vibrio furnissii NCTC 11218, a genome-scale metabolic model of Vibrio furnissii NCTC 11218: 6 reactions and 4 genes.

1. Alpha-galactosidase (EC 3.2.1.22)
   H2O + mannotriose (beta-1,4) <-> D-Galactose + Melibiose  (cytosol)
   Genes: g.3645.peg.3297 or g.3645.peg.969

2. a-galactosidase (stachyose)
   H2O + Stachyose <-> D-Galactose + Raffinose  (cytosol)
   Genes: g.3645.peg.969 or g.3645.peg.3297

3. Raffinose galactohydrolase, EC 3.2.1, 3.2.1.22
   H2O + Raffinose -> D-Galactose + Sucrose  (cytosol)
   Genes: g.3645.peg.3297 or g.3645.peg.969

4. sucrose hydrolyzing enzyme, EC 2.4.1.10, 2.4.1.4, 2.4.1.9
   H2O + Sucrose -> D-Fructose + D-glucose  (cytosol)
   Genes: g.3645.peg.3339

5. raffinose hydrolyzing enzyme, EC 3.2.1.26
   H2O + Raffinose -> D-Fructose + Melibiose  (cytosol)
   Genes: g.3645.peg.27

6. a-galactosidase (melibiose), EC 3.2.1.22
   H2O + Melibiose -> D-Galactose + D-glucose  (cytosol)
   Genes: g.3645.peg.3297 or g.3645.peg.969

Subsystem: Plant polysaccharide degradation